Glutamate metabolism in Acinetobacter baumannii strain 470.2672
Subsystem of iCN718 strain model 470.2672, a genome-scale metabolic model of Acinetobacter baumannii strain 470.2672. It holds 7 reactions and 13 genes.

1. Glutamine synthetase (GLNS), EC 6.3.1.2
   ATP C10H12N5O13P3 + L-Glutamate + Ammonium → ADP C10H12N5O10P2 + L-Glutamine + H+ + Phosphate  (cytosol)
   Genes: ABAYE1126 or ABAYE1425

2. Carbamoyl-phosphate synthase (glutamine-hydrolysing) (CBPS), EC 6.3.5.5
   2 ATP C10H12N5O13P3 + L-Glutamine + H2O + Bicarbonate → 2 ADP C10H12N5O10P2 + Carbamoyl phosphate + L-Glutamate + 2 H+ + Phosphate  (cytosol)
   Genes: carB and ABAYE0801

3. Glutamyl-tRNA synthetase (GLUTRS), EC 6.1.1, 6.1.1.17, 6.1.1.24
   ATP C10H12N5O13P3 + L-Glutamate + TRNA (Glu) → AMP C10H12N5O7P + L-Glutamyl-tRNA(Glu) + Diphosphate  (cytosol)
   Genes: ABAYE0277

4. Glutamyl-tRNA(Gln) amidotransferase (GLNTRAT), EC 6.3.5.7
   ATP C10H12N5O13P3 + L-Glutamine + L-Glutamyl-tRNA(Gln) + H2O ⇌ ADP C10H12N5O10P2 + L-Glutaminyl-tRNA(Gln) + L-Glutamate + H+ + Phosphate  (cytosol)
   Genes: gatB and ABAYE0698 and ABAYE0699

5. Glutaminyl-tRNA synthetase (GLNTRS), EC 6.1.1.18
   ATP C10H12N5O13P3 + L-Glutamine + TRNA(Gln) → AMP C10H12N5O7P + L-Glutaminyl-tRNA(Gln) + Diphosphate  (cytosol)
   Genes: ABAYE1455

6. Glutaminase (GLUN), EC 1.4.1.13, 1.4.7.1, 3.5.1.2
   L-Glutamine + H2O → L-Glutamate + Ammonium  (cytosol)
   Genes: ABAYE2832 or ABAYE2188

7. Glutamate synthase  NADH2 (GLUSx_copy2), EC 1.4.1.14
   2-Oxoglutarate + L-Glutamine + H+ + NADH → 2 L-Glutamate + NAD+  (cytosol)
   Genes: ABAYE0298 and ABAYE0299